CL_bin_8_pep (JianfengLiu1/Biohydrogen_GEMs_iMeta): Glycolysis / Gluconeogenesis
Organism: an organism or community that the file does not name
16 reactions and 24 genes.
The model file names no subsystems; reactions are grouped by the subsystem or pathway that their identifiers have in BiGG, VMH, KEGG or MetaCyc, so a group may be only a fragment of its pathway.

1. Alcohol dehydrogenase (ethanol, NADP) (ALCD2y), EC 1.1.1.1, 1.1.1.184, 1.1.1.2, 1.1.1.21, 1.1.1.71
   Ethanol + Nicotinamide adenine dinucleotide phosphate ⇌ Acetaldehyde + H+ + Nicotinamide adenine dinucleotide phosphate - reduced  (cytosol)
   Genes: CL_bin_8_GM001209

2. Enolase (ENO), EC 4.2.1.11
   D-Glycerate 2-phosphate ⇌ H2O + Phosphoenolpyruvate  (cytosol)
   Genes: CL_bin_8_GM000191

3. Glycine-cleavage complex (GCCc), EC 1.8.1.4
   Dihydrolipolprotein H2S2X + Nicotinamide adenine dinucleotide → H+ + Lipoylprotein S2X + Nicotinamide adenine dinucleotide - reduced  (cytosol)
   Genes: CL_bin_8_GM001119 or (CL_bin_8_GM001119 and CL_bin_8_GM001121 and CL_bin_8_GM001122) or (CL_bin_8_GM001119 and CL_bin_8_GM001121 and CL_bin_8_GM001122 and CL_bin_8_GM001123)

4. Glucose-1-phosphate adenylyltransferase (GLGC), EC 2.7.7.27
   ATP + D-Glucose 1-phosphate + H+ → ADPglucose + Diphosphate  (cytosol)
   Genes: CL_bin_8_GM001395

5. Hexokinase (D-glucose:ATP) (HEX1), EC 2.7.1.1, 2.7.1.2
   ATP + D-Glucose → ADP + D-Glucose 6-phosphate + H+  (cytosol)
   Genes: CL_bin_8_GM001515

6. Glucose-6-phosphate isomerase (PGI), EC 5.3.1.9
   D-Glucose 6-phosphate ⇌ D-Fructose 6-phosphate  (cytosol)
   Genes: CL_bin_8_GM001196

7. Phosphofructokinase (PFK), EC 2.7.1.11
   ATP + D-Fructose 6-phosphate → ADP + D-Fructose 1,6-bisphosphate + H+  (cytosol)
   Genes: CL_bin_8_GM001238

8. Fructose-bisphosphate aldolase (FBA), EC 4.1.2.13
   D-Fructose 1,6-bisphosphate ⇌ Dihydroxyacetone phosphate + Glyceraldehyde 3-phosphate  (cytosol)
   Genes: CL_bin_8_GM000899 or CL_bin_8_GM001174

9. Triose-phosphate isomerase (TPI), EC 5.3.1.1
   Dihydroxyacetone phosphate ⇌ Glyceraldehyde 3-phosphate  (cytosol)

10. Fructose-bisphosphatase (FBP), EC 3.1.3.11
   D-Fructose 1,6-bisphosphate + H2O → D-Fructose 6-phosphate + Phosphate  (cytosol)
   Genes: CL_bin_8_GM000889 or CL_bin_8_GM001393

11. Pyruvate dehydrogenase (PDH), EC 1.2.1.51, 1.2.4.1, 1.8.1.4, 2.3.1.12
   Coenzyme A + Nicotinamide adenine dinucleotide + Pyruvate → Acetyl-CoA + CO2 + Nicotinamide adenine dinucleotide - reduced  (cytosol)
   Genes: CL_bin_8_GM001118 or CL_bin_8_GM001119 or CL_bin_8_GM001120 or (CL_bin_8_GM001113 and CL_bin_8_GM001119) or (CL_bin_8_GM001118 and CL_bin_8_GM001119)

12. Phosphoglycerate mutase (PGM), EC 5.4.2.1, 5.4.2.11, 5.4.2.12
   D-Glycerate 2-phosphate ⇌ 3-Phospho-D-glycerate  (cytosol)
   Genes: CL_bin_8_GM001051 or CL_bin_8_GM001243 or CL_bin_8_GM001322

13. Pyruvate-ferredoxin oxidoreductase (POR_syn), EC 1.2.7.1, 1.2.7.11
   Coenzyme A + 2 Oxidized ferredoxin + Pyruvate → Acetyl-CoA + CO2 + 2 Reduced ferredoxin + H+  (cytosol)
   Genes: CL_bin_8_GM001362 and CL_bin_8_GM001583

14. Phosphoenolpyruvate synthase (PPS), EC 2.7.9.2
   ATP + H2O + Pyruvate → AMP + 2 H+ + Phosphoenolpyruvate + Phosphate  (cytosol)
   Genes: CL_bin_8_GM001423

15. 1,4-alpha-glucan branching enzyme (glycogen -> bglycogen) (GLBRAN2), EC 2.4.1.18
   Glycogen C6H10O5 → Branching glycogen  (cytosol)
   Genes: CL_bin_8_GM001149

16. Glycogen debranching enzyme (bglycogen -> glycogen) (GLDBRAN2), EC 2.4.1.18
   Branching glycogen → Glycogen C6H10O5  (cytosol)